fatty acid biosynthesis initiation I in an organism or community that the file does not name
Subsystem of MAG4 (Sahak212/metabolic_models), a genome-scale metabolic model of an organism or community that the file does not name. It holds 12 reactions and 12 genes.

- Acetyl-CoA + carboxybiotin => Malonyl-CoA + BIOT in the cytosol. Acetyl-CoA carbon-dioxide ligase (EC 2.1.3.15), encoded by (contig_2_684948_686480 or contig_4_420252_421802) and contig_4_1037217_1036288 and contig_4_1038086_1037241.
- Malonyl-CoA + ACP => CoA + Malonyl-acyl-carrierprotein- in the cytosol. Malonyl-CoA:[acyl-carrier-protein] S-malonyltransferase (EC 2.3.1.85, 2.3.1.86), encoded by contig_1_38760_37165 or contig_2_708252_709670 or contig_2_866264_867715 or contig_3_343705_345117 or contig_4_751444_749849 or contig_4_17315_16395. KEGG R01626; MetaNetX MNXR101421.
- H+ + Octanoyl-ACP + Malonyl-acyl-carrierprotein- => CO2 + 3-oxodecanoyl-acp + ACP in the cytosol. Octanoyl-[acyl-carrier protein]:malonyl-[acyl-carrier-protein] C-acyltransferase (decarboxylating) (EC 2.3.1.85, 2.3.1.86), encoded by contig_1_38760_37165 or contig_2_708252_709670 or contig_2_866264_867715 or contig_3_343705_345117 or contig_4_751444_749849 or contig_4_15291_14071 or contig_4_19267_18299. KEGG R04960; MetaNetX MNXR109251.
- Acetyl-CoA + ACP <=> CoA + Acetyl-ACP in the cytosol. acetyl-CoA:[acyl-carrier-protein] S-acetyltransferase (EC 2.3.1.85, 2.3.1.86), encoded by contig_1_38760_37165 or contig_2_708252_709670 or contig_2_866264_867715 or contig_3_343705_345117 or contig_4_19267_18299 or contig_4_751444_749849. KEGG R01624; MetaNetX MNXR95376.
- H+ + Malonyl-acyl-carrierprotein- + Acetyl-ACP => CO2 + Acetoacetyl-ACP + ACP in the cytosol. Acyl-[acyl-carrier-protein]:malonyl-[acyl-carrier-protein] C-acyltransferase (decarboxylating) (EC 2.3.1.85, 2.3.1.86), encoded by contig_1_38760_37165 or contig_2_708252_709670 or contig_2_866264_867715 or contig_3_343705_345117 or contig_4_751444_749849 or contig_4_15291_14071 or contig_4_19267_18299. KEGG R04355; MetaNetX MNXR100912.
- H+ + Myristoyl-ACP + Malonyl-acyl-carrierprotein- => CO2 + 3-oxohexadecanoyl-acp + ACP in the cytosol. Tetradecanoyl-[acyl-carrier protein]:malonyl-[acyl-carrier-protein] C-acyltransferase (decarboxylating) (EC 2.3.1.85, 2.3.1.86), encoded by contig_1_38760_37165 or contig_2_708252_709670 or contig_2_866264_867715 or contig_3_343705_345117 or contig_4_751444_749849 or contig_4_15291_14071 or contig_4_19267_18299. KEGG R04968; MetaNetX MNXR109257.
- H+ + Dodecanoyl-ACP + Malonyl-acyl-carrierprotein- => CO2 + 3-oxotetradecanoyl-acp + ACP in the cytosol. dodecanoyl-[acyl-carrier-protein]:malonyl-[acyl-carrier-protein] C-acyltransferase (decarboxylating) (EC 2.3.1.85, 2.3.1.86), encoded by contig_1_38760_37165 or contig_2_708252_709670 or contig_2_866264_867715 or contig_3_343705_345117 or contig_4_751444_749849 or contig_4_15291_14071 or contig_4_19267_18299. KEGG R04726; MetaNetX MNXR109082.
- H+ + Butyryl-ACP + Malonyl-acyl-carrierprotein- => CO2 + 3-Oxohexanoyl-[acp] + ACP in the cytosol. butyryl-[acyl-carrier protein]:malonyl-[acyl-carrier-protein] C-acyltransferase (decarboxylating) (EC 2.3.1.85, 2.3.1.86), encoded by contig_1_38760_37165 or contig_2_708252_709670 or contig_2_866264_867715 or contig_3_343705_345117 or contig_4_751444_749849 or contig_4_15291_14071 or contig_4_19267_18299. KEGG R04952; MetaNetX MNXR109245.
- H+ + Decanoyl-ACP + Malonyl-acyl-carrierprotein- => CO2 + 3-oxododecanoyl-acp + ACP in the cytosol. Decanoyl-[acyl-carrier protein]:malonyl-[acyl-carrier-protein] C-acyltransferase (decarboxylating) (EC 2.3.1.85, 2.3.1.86), encoded by contig_1_38760_37165 or contig_2_708252_709670 or contig_2_866264_867715 or contig_3_343705_345117 or contig_4_751444_749849 or contig_4_15291_14071 or contig_4_19267_18299. KEGG R04963; MetaNetX MNXR109254.
- H+ + Hexanoyl-ACP + Malonyl-acyl-carrierprotein- => CO2 + 3-oxooctanoyl-acp + ACP in the cytosol. hexanoyl-[acyl-carrier protein]:malonyl-[acyl-carrier-protein] C-acyltransferase (decarboxylating) (EC 2.3.1.85, 2.3.1.86), encoded by contig_1_38760_37165 or contig_2_708252_709670 or contig_2_866264_867715 or contig_3_343705_345117 or contig_4_751444_749849 or contig_4_15291_14071 or contig_4_19267_18299. KEGG R04957; MetaNetX MNXR109248.
- H+ + Acetyl-CoA + Malonyl-acyl-carrierprotein- => CO2 + CoA + Acetoacetyl-ACP in the cytosol. beta-ketoacyl-ACP synthase (2) (EC 2.3.1.180), encoded by contig_4_19267_18299. KEGG R10707; MetaNetX MNXR100913.
- Acetyl-CoA + Carboxybiotin-carboxyl-carrier protein => Malonyl-CoA + Holo-[carboxylase] in the cytosol. Acetyl-CoA:carbon-dioxide ligase (ADP-forming) (EC 2.1.3.15), encoded by (contig_2_684948_686480 or contig_4_420252_421802) and contig_4_1037217_1036288 and contig_4_1038086_1037241. KEGG R04386; MetaNetX MNXR95220.

Genes: contig_2_684948_686480, contig_4_420252_421802, contig_4_1037217_1036288, contig_4_1038086_1037241, contig_1_38760_37165, contig_2_708252_709670, contig_2_866264_867715, contig_3_343705_345117, contig_4_751444_749849, contig_4_15291_14071, contig_4_19267_18299, contig_4_17315_16395